Exchange and demand reactions in Lentilactobacillus parabuchneri
Subsystem of Lactobacillus parabuchneri strain FAM21838 (Tjmoutinho/Lactobacillus), a genome-scale metabolic model of Lentilactobacillus parabuchneri. It holds 95 reactions.

Boundary reactions, extracellular, both ways: H+; L-methionine R-oxide; Pb; Glycine; L-alanylglycine; ala-L-Thr-L; ala-L-glu-L; Salicin; Cd2+; GLUM; D-Fructose; Glycerol-3-phosphate; H2O; L-Glutamate; Na+; Cu2+; D-Mannitol; Cys-Gly; GLCN; NH3; L-Arginine; Ornithine; Maltose; Glycerol; Gly-Met; Phosphate; L-Methionine; Zn2+; ala-L-asp-L; Sucrose; Dulcose; Gly-Phe; D-Serine; L-Serine; Xylose; D-Methionine; N-Acetyl-D-glucosamine; Butyro-betaine; Gly-Cys; Ursin; XAN; Gly-Gln; Allantoin; Riboflavin; Sorbitol; D-Alanine; Cytosine; Mg; D-Mannose; Thiamin; L-Lysine; BET; Gly-Tyr; fe3; Mn2+; Co2+; ARSENOBETAINE; L-Methionine S-oxide; 2-Oxoglutarate; Hg2+; Ala-Leu; gly-asp-L; D-Glucose; TRHL; HYXN; crotonobetaine; gly-pro-L; Gly-Leu; BIOT; O2; gly-glu-L; Ala-Gln; Uracil; L-Glutamine; met-L-ala-L; gly-asn-L; K+; LACT; Ala-His; CO2; Ca2+; Sulfate; L-Isoleucine; 4-Hydroxybenzoate; Menaquinone 7; L-Valine; Folate; ocdca; Heme; Spermidine; dGTP; Nicotinamide ribonucleotide; PAN; Cl-.

Boundary reactions, cytosol, both ways: Biomass.